Terpenoid backbone biosynthesis in Lactobacillus johnsonii
Subsystem of Lactobacillus johnsonii strain An197 (Tjmoutinho/Lactobacillus), a genome-scale metabolic model of Lactobacillus johnsonii. It holds 9 reactions and 9 genes.
The model file names no subsystems; reactions are grouped by the subsystem or pathway that their identifiers have in BiGG, VMH, KEGG or MetaCyc, so a group may be only a fragment of its pathway.

- ATP + Mevalonic acid ⇌ ADP + H+ + 5-phosphomevalonate in the cytosol. ATP:(R)-mevalonate 5-phosphotransferase (EC 2.7.1.36), encoded by 33959_._305_._peg_._564 or 33959_._305_._peg_._1250.
- ATP + H+ + 5-phosphomevalonate ⇌ ADP + 5-diphosphomevalonate in the cytosol. ATP:(R)-5-phosphomevalonate phosphotransferase (EC 2.7.4.2), encoded by 33959_._305_._peg_._566.
- ATP + 5-diphosphomevalonate → ADP + Phosphate + CO2 + Isopentenyldiphosphate in the cytosol. ATP:(R)-5-diphosphomevalonate carboxy-lyase (adding ATP; isopentenyl-diphosphate-forming) (EC 4.1.1.33), encoded by 33959_._305_._peg_._565.
- Isopentenyldiphosphate + Farnesyldiphosphate → PPi + H+ + Geranylgeranyl diphosphate in the cytosol. trans,trans-Farnesyl-diphosphate:isopentenyl-diphosphate farnesyltranstransferase (EC 2.5.1.29), encoded by 33959_._305_._peg_._429.
- Isopentenyldiphosphate ⇌ DMAPP in the cytosol. Isopentenyl-diphosphate delta3-delta2-isomerase (EC 5.3.3.2), encoded by 33959_._305_._peg_._567.
- Isopentenyldiphosphate + DMAPP → PPi + H+ + Geranyldiphosphate in the cytosol. Dimethylallyl-diphosphate:isopentenyl-diphosphate (EC 2.5.1.1), encoded by 33959_._305_._peg_._1367.
- Isopentenyldiphosphate + Geranyldiphosphate → PPi + H+ + Farnesyldiphosphate in the cytosol. Geranyl-diphosphate:isopentenyl-diphosphate geranyltrans-transferase (EC 2.5.1.10), encoded by 33959_._305_._peg_._1367 or 33959_._305_._peg_._1367.
- 8 Isopentenyldiphosphate + Farnesyldiphosphate ⇌ 8 PPi + 8 H+ + Bactoprenyl diphosphate in the cytosol. Undecaprenyl diphosphate synthase (EC 2.5.1.31), encoded by 33959_._305_._peg_._1316.
- 2 NAD + CoA + Mevalonic acid ⇌ 2 NADH + 2 H+ + HMG-CoA in the cytosol. (R)-Mevalonate:NAD+ oxidoreductase (CoA-acetylating) (EC 1.1.1.88), encoded by 33959_._305_._peg_._157.